Primary bile acid biosynthesis in Lacticaseibacillus rhamnosus
Subsystem of Lactobacillus rhamnosus strain Lr073 (Tjmoutinho/Lactobacillus), a genome-scale metabolic model of Lacticaseibacillus rhamnosus. It holds 6 reactions and 2 genes.
The model file names no subsystems; reactions are grouped by the subsystem or pathway that their identifiers have in BiGG, VMH, KEGG or MetaCyc, so a group may be only a fragment of its pathway.

1. chenodeoxycholoyltaurine amidohydrolase (rxn02796_c), EC 3.5.1.24, 3.5.1.74
   H2O + Taurochenodeoxycholate ⇌ Taurine + Chenodiol  (cytosol)
   Genes: 47715__SBML_DOT[SBML_DOT__peg_._1015

2. Taurocholate amidohydrolase (rxn02015_c), EC 3.5.1.24
   H2O + Taurocholate ⇌ Taurine + Cholate  (cytosol)
   Genes: 47715__SBML_DOT[SBML_DOT__peg_._1015

3. Glycocholate amidohydrolase (rxn04068_c), EC 3.5.1.24
   H2O + Glycocholate ⇌ Glycine + Cholate  (cytosol)
   Genes: 47715__SBML_DOT[SBML_DOT__peg_._1015

4. Glycochenodeoxycholate amidohydrolase (rxn02795_c), EC 3.5.1.24
   H2O + Glycochenodeoxycholate ⇌ Glycine + Chenodiol  (cytosol)
   Genes: 47715__SBML_DOT[SBML_DOT__peg_._1015

5. 3alpha,7alpha,12alpha-trihydroxy-5beta-cholanoyl-CoA:propanoyl-CoA C-acyltransferase (rxn02639_c), EC 2.3.1.176
   Propionyl-CoA + Choloyl-CoA ⇌ CoA + 3alpha,7alpha,12alpha-Trihydroxy-5beta-24-oxocholestanoyl-CoA  (cytosol)
   Genes: 47715__SBML_DOT[SBML_DOT__peg_._835

6. Propanoyl-CoA:acetyl-CoA C-acyltransferase (rxn14138_c), EC 2.3.1.176
   Propionyl-CoA + Chenodeoxycholoyl-CoA ⇌ CoA + 3alpha,7alpha-Dihydroxy-5beta-24-oxocholestanoyl-CoA  (cytosol)
   Genes: 47715__SBML_DOT[SBML_DOT__peg_._835

Genes: 47715__SBML_DOT[SBML_DOT__peg_._1015, 47715__SBML_DOT[SBML_DOT__peg_._835